One subsystem of 1150773.3 (emmamglass/PATHGENN), a genome-scale metabolic model of Streptococcus pyogenes JRS4: 7 reactions and 6 genes.
The model file names no subsystems; reactions are grouped by the subsystem or pathway that their identifiers have in BiGG, VMH, KEGG or MetaCyc, so a group may be only a fragment of its pathway.
Identifiers like spa:M6_Spy1616 are KEGG genes, often of other species, which seem to stand in for this genome's matching genes.

reaction | equation | compartment | EC | gene rule | PMID
Fructose-Bisphosphate Aldolase, Putative | Glycerone-phosphate + Glyceraldehyde3-phosphate ⇌ D-fructose-1,6-bisphosphate | cytosol | 4.1.2.13 | spa:M6_Spy1616 | -
Phosphofructokinase | ATP + D-fructose-6-phosphate ⇌ ADP + H+ + D-fructose-1,6-bisphosphate | cytosol | 2.7.1.11 | spm:spyM18_1231 | -
5,10-methylenetetrahydromethanopterin:glycine hydroxymethyltransferase | H4MPT + L-Serine ⇌ 5,10-Methylenetetrahydromethanopterin + H2O + Glycine | cytosol | 2.1.2.-, 2.1.2.1 | spa:M6_Spy0863 | -
(2S)-Lactyl-2-Diphospho-5'-Guanosine:7,8-Didemethyl-8-Hydroxy-5-Deazariboflavin Lactylphosphotransferase | 7,8-didemethyl-8-hydroxy-5-deazariboflavin + lactyl-(2)-diphospho-(5')-guanosine → 10-[(2S,3S,4R)-5-{[(1S)-1-carboxylatoethyl phosphonato]oxy}-2,3,4-trihydroxypentyl]-8-hydroxy- 2,4-dioxo-2H,3H,4H,10H-pyrimido[4,5-b]quinolin-3-ide + H+ + GMP | cytosol | 2.7.8.28 | msj:MSSAC_0660 | -
L-glutamate:coenzyme F420-0 ligase (GDP-forming) | 10-[(2S,3S,4R)-5-{[(1S)-1-carboxylatoethyl phosphonato]oxy}-2,3,4-trihydroxypentyl]-8-hydroxy- 2,4-dioxo-2H,3H,4H,10H-pyrimido[4,5-b]quinolin-3-ide + L-Glutamate + GTP → Coenzyme F420-1 + Phosphate + GDP + H+ | cytosol | 6.3.2.31 | stg:MGAS15252_0472 | -
L-glutamate:coenzyme F420-1 ligase (GDP-forming) | Coenzyme F420-1 + L-Glutamate + GTP → Coenzyme F420 + Phosphate + GDP + H+ | cytosol | 6.3.2.34 | stg:MGAS15252_0472 | -
S-FORMYLGLUTATHIONE-HYDROLASE-RXN | S-Formylglutathione + H2O ⇌ GSH + Formate + H+ | cytosol | 3.1.2.12 | pgi:PG_0425 | -

Subsystem: Methane metabolism